Gut microbiome atlas model msp_0030: Galactose metabolism
Organism: Klebsiella pneumoniae (metagenomic species pangenome msp_0030)
20 reactions.
The model file names no subsystems; reactions are grouped by the subsystem or pathway that their identifiers have in BiGG, VMH, KEGG or MetaCyc, so a group may be only a fragment of its pathway.

1. UDPglucose 4-epimerase (rxn00214), EC 5.1.3.2
   UDP-glucose <=> UDP-galactose  (cytosol)

2. UDP-D-galactopyranose furanomutase (rxn00358), EC 5.4.99.9
   UDP-galactose <=> UDP-D-galacto-1,4-furanose  (cytosol)

3. UDPglucose:alpha-D-galactose-1-phosphate uridylyltransferase (rxn00701), EC 2.7.7.12
   UDP-glucose + D-Galactose 1-phosphate <=> UDP-galactose + Glucose-1-phosphate  (cytosol)

4. Galactosylglycerol galactohydrolase (rxn00819), EC 3.2.1.22
   H2O + Galactosylglycerol => Glycerol + Galactose  (cytosol)

5. ATP:D-galactose 1-phosphotransferase (rxn00808), EC 2.7.1.6
   ATP + Galactose => ADP + D-Galactose 1-phosphate  (cytosol)

6. 1-alpha-D-Galactosyl-myo-inositol galactohydrolase (rxn00890), EC 3.2.1.22
   H2O + Galactinol => Galactose + L-Inositol  (cytosol)

7. Epimelibiose galactohydrolase (rxn00977), EC 3.2.1.22
   H2O + Epimelibiose => Galactose + D-Mannose  (cytosol)

8. Melibiitol galactohydrolase (rxn02093), EC 3.2.1.22
   H2O + Melibiitol => Galactose + Sorbitol  (cytosol)

9. D-Galactose 6-phosphate ketol-isomerase (rxn02318), EC 5.3.1.26
   6-Phospho-D-galactose <=> D-Tagatose 6-phosphate  (cytosol)

10. ATP:D-tagatose-6-phosphate 1-phosphotransferase (rxn02314), EC 2.7.1.11, 2.7.1.144, 2.7.1.145, 2.7.1.56
   ATP + D-Tagatose 6-phosphate => ADP + D-Tagatose 1,6-biphosphate  (cytosol)

11. ITP:D-Tagatose 6-phosphate 1-phosphotransferase (rxn02317), EC 2.7.1.11
   ITP + D-Tagatose 6-phosphate <=> IDP + D-Tagatose 1,6-biphosphate  (cytosol)

12. CTP:D-Tagatose 6-phosphate 1-phosphotransferase (rxn02315), EC 2.7.1.11
   CTP + D-Tagatose 6-phosphate => CDP + D-Tagatose 1,6-biphosphate  (cytosol)

13. UTP:D-Tagatose 6-phosphate 1-phosphotransferase (rxn02316), EC 2.7.1.11
   UTP + D-Tagatose 6-phosphate => UDP + D-Tagatose 1,6-biphosphate  (cytosol)

14. a-galactosidase (stachyose) (rxn02596), EC 3.2.1.22
   H2O + Stachyose => Galactose + Melitose  (cytosol)

15. Raffinose galactohydrolase (rxn00818), EC 3.2.1.22
   H2O + Melitose => Sucrose + Galactose  (cytosol)

16. alpha-D-Glucoside glucohydrolase (rxn00575), EC 3.2.1.20, 3.2.1.26, 3.2.1.48
   H2O + Sucrose => D-Glucose + D-Fructose  (cytosol)

17. rxn03838, EC 3.2.1.22
   H2O + Manninotriose => Galactose + Melibiose  (cytosol)

18. alpha-D-Glucoside glucohydrolase (rxn00817), EC 3.2.1.20, 3.2.1.22
   H2O + Melibiose => D-Glucose + Galactose  (cytosol)

19. Protein-N(pai)-phosphohistidine:N-Acetyl-D-galactosamine (rxn11878), EC 2.7.1.69
   H+ + N-Acetyl-D-chondrosamine + Protein N-pros-phosphohistidine => N-Acetyl-D-galactosamine 6-phosphate + Protein histidine  (cytosol)

20. Protein-N(pai)-phosphohistidine:D-Galactosamine (rxn11879), EC 2.7.1.69
   H+ + D-Chondrosamine + Protein N-pros-phosphohistidine => D-Galactosamine 6-phosphate + Protein histidine  (cytosol)